Valine, leucine, and isoleucine metabolism in Lactobacillus reuteri F275 JCM 1112
Subsystem of AGORA2 Lactobacillus reuteri F275 JCM 1112, a genome-scale metabolic model of Lactobacillus reuteri F275 JCM 1112, version 2.01. It holds 6 reactions and 6 genes.
Reactions are grouped by the subsystem they have in other AGORA2 strains.

1. 2-Acetolactate pyruvate-lyase (carboxylating) (ACLS_b), EC 2.2.1.6
   (S)-2-Acetolactate + Thiamine diphosphate <=> Hydroxy ethyl Thiamin diphosphate + Pyruvate  (cytoplasm)
   Genes: 557433.3.peg.135

2. pyruvatethiamin diphosphate acetaldehydetransferase (ACLS_a), EC 2.2.1.6
   H+ + Pyruvate + Thiamine diphosphate => CO2 + Hydroxy ethyl Thiamin diphosphate  (cytoplasm)
   Genes: 557433.3.peg.135 or (557433.3.peg.651 and 557433.3.peg.652)

3. 3 hydroxyisobutyrate dehydrogenase (HIBD), EC 1.1.1.31
   3-hydroxy-2-methylpropanoate + NAD+ => 2-methyl-3-oxopropanoate + H+ + NADH  (cytoplasm)
   Genes: 557433.3.peg.105

4. Lipoamide synthase (LPAMS), EC 1.2.4.1
   S-Acetyldihydrolipoamide + Thiamine diphosphate => Hydroxy ethyl Thiamin diphosphate + lipoamide  (cytoplasm)
   Genes: 557433.3.peg.651 and 557433.3.peg.652

5. 2-Methylacetyl-CoA thiolase (MACCOAT), EC 2.3.1.16
   2-methylacetoacetyl-CoA(4-) + CoA => Acetyl-CoA + Propanoyl-CoA  (cytoplasm)
   Genes: 557433.3.peg.53

6. methylmalonate-semialdehyde dehydrogenase (propanol) (MMSAD2), EC 1.2.1.27
   CoA + NAD+ + Propanal => H+ + NADH + Propanoyl-CoA  (cytoplasm)
   Genes: 557433.3.peg.1789

Genes: 557433.3.peg.135, 557433.3.peg.651, 557433.3.peg.652, 557433.3.peg.105, 557433.3.peg.53, 557433.3.peg.1789